Pathway: Riboflavin metabolism - Ehrlichia chaffeensis Osceola
KEGG pathway echs00740
Organism: Ehrlichia chaffeensis Osceola (Prokaryotes > Bacteria > Alphaproteobacteria > Ehrlichia)
Genes are placed on KEGG's reference pathway by orthology. The organism may not use every step.
Class: Metabolism > Metabolism of cofactors and vitamins

## Riboflavin biosynthesis, plants and bacteria, GTP => riboflavin/FMN/FAD (module M00125, partly present)
1) GTP => 2,5-Diamino-6-(5-phospho-D-ribosylamino)pyrimidin-4(3H)-one. GTP + 4 H2O <=> Formate + 2,5-Diamino-6-(5-phospho-D-ribosylamino)pyrimidin-4(3H)-one + 2 Orthophosphate (R00425, EC 3.5.4.25). Catalysed by GTP cyclohydrolase II: ECHOSC_1027.
2) 2,5-Diamino-6-(5-phospho-D-ribosylamino)pyrimidin-4(3H)-one => 5-Amino-6-(5'-phosphoribosylamino)uracil. 2,5-Diamino-6-(5-phospho-D-ribosylamino)pyrimidin-4(3H)-one + H2O <=> 5-Amino-6-(5'-phosphoribosylamino)uracil + Ammonia (R03459, EC 3.5.4.26). Catalysed by diaminohydroxyphosphoribosylaminopyrimidine deaminase / 5-amino-6-(5-phosphoribosylamino)uracil reductase: ribD (ECHOSC_0919).
3) 5-Amino-6-(5'-phosphoribosylamino)uracil => 5-Amino-6-(5'-phospho-D-ribitylamino)uracil. 5-Amino-6-(5'-phospho-D-ribitylamino)uracil + NADP+ <=> 5-Amino-6-(5'-phosphoribosylamino)uracil + NADPH + H+ (R03458, EC 1.1.1.193). Catalysed by diaminohydroxyphosphoribosylaminopyrimidine deaminase / 5-amino-6-(5-phosphoribosylamino)uracil reductase: ribD.
4) 5-Amino-6-(5'-phospho-D-ribitylamino)uracil => 5-Amino-6-(1-D-ribitylamino)uracil. Reaction R07280. No gene is listed for this step.
5) New starting compound: D-Ribulose 5-phosphate => L-3,4-Dihydroxybutan-2-one 4-phosphate. D-Ribulose 5-phosphate <=> L-3,4-Dihydroxybutan-2-one 4-phosphate + Formate (R07281, EC 4.1.99.12). Catalysed by 3,4-dihydroxy 2-butanone 4-phosphate synthase: ribB (ECHOSC_0955).
6) 5-Amino-6-(1-D-ribitylamino)uracil + L-3,4-Dihydroxybutan-2-one 4-phosphate => 6,7-Dimethyl-8-(D-ribityl)lumazine. 5-Amino-6-(1-D-ribitylamino)uracil + L-3,4-Dihydroxybutan-2-one 4-phosphate <=> 6,7-Dimethyl-8-(D-ribityl)lumazine + 2 H2O + Orthophosphate (R04457, EC 2.5.1.78). Catalysed by 6,7-dimethyl-8-ribityllumazine synthase: ribH (ECHOSC_0703).
7) 6,7-Dimethyl-8-(D-ribityl)lumazine => Riboflavin. 2 6,7-Dimethyl-8-(D-ribityl)lumazine <=> Riboflavin + 5-Amino-6-(1-D-ribitylamino)uracil (R00066, EC 2.5.1.9). Catalysed by riboflavin synthase: ribE (ECHOSC_0208).
8) Riboflavin => FMN. ATP + Riboflavin <=> ADP + FMN (R00549, EC 2.7.1.26). Catalysed by riboflavin kinase / FMN adenylyltransferase: ribF (ECHOSC_0116).
9) FMN => FAD. ATP + FMN <=> Diphosphate + FAD (R00161, EC 2.7.7.2). Catalysed by riboflavin kinase / FMN adenylyltransferase: ribF.

## Compounds on the reference map, across all species
FAD; GTP; FMN; D-Ribulose 5-phosphate; Dimethylallyl diphosphate; Riboflavin; Ribitol; Reduced riboflavin; 5-Amino-6-(5'-phosphoribosylamino)uracil; 2,5-Diamino-6-(5-phospho-D-ribosylamino)pyrimidin-4(3H)-one; FADH2; Prenol; Lumichrome; Reduced FMN; Dimethylbenzimidazole; 6,7-Dimethyl-8-(D-ribityl)lumazine; 5-Amino-6-(5'-phospho-D-ribitylamino)uracil; 5-Amino-6-(1-D-ribitylamino)uracil; 7-Hydroxy-6-methyl-8-ribityllumazine; L-3,4-Dihydroxybutan-2-one 4-phosphate; 2-Amino-5-formylamino-6-(5-phospho-D-ribosylamino)pyrimidin-4(3H)-one; 2,5-Diamino-6-(5-phospho-D-ribitylamino)pyrimidin-4(3H)-one; Dimethylallyl phosphate; Prenylated FMNH2

## Related pathways
  Pentose phosphate pathway; Purine metabolism; Porphyrin metabolism; Terpenoid backbone biosynthesis
